TRUNC_050 (petemeng/metagenomics-best-practices): glycine betaine degradation I
Organism: an organism or community that the file does not name
4 reactions and 2 genes.

- H2O + 2-iminiopropanoate → Pyruvate + NH3 in the cytosol. 2-iminopropanoate deaminase (EC 3.5.99.10), no gene assigned.
- L-Serine → Pyruvate + NH3 in the cytosol. L-serine ammonia-lyase (EC 4.3.1.19), encoded by TRUNC_050__k141_21507_9.
- H2O + Glycine + 5-10-Methylenetetrahydrofolate ⇌ L-Serine + Tetrahydrofolate in the cytosol. 5,10-Methylenetetrahydrofolate:glycine hydroxymethyltransferase (EC 2.1.2.1), encoded by TRUNC_050__k141_50134_90.
- L-Serine + H4MPT → H2O + Glycine + 5,10-Methylenetetrahydromethanopterin in the cytosol. 5,10-methylenetetrahydromethanopterin:glycine hydroxymethyltransferase (EC 2.1.2.1), encoded by TRUNC_050__k141_50134_90. Closed in the default model.